gapfilled (petemeng/metagenomics-best-practices): genome-scale metabolic model of an organism or community that the file does not name
File gapfilled.xml.gz in the GitHub repository petemeng/metagenomics-best-practices.

The model has 876 reactions, 660 metabolites and 243 genes. Metabolites by compartment: cytosol 483, extracellular space 112, periplasm 65.
The model file names no subsystems; reactions are grouped by the subsystem or pathway that their identifiers have in BiGG, VMH, KEGG or MetaCyc, so a group may be only a fragment of its pathway.

Subsystems (reactions, genes):
- Reactions with no subsystem: 125, 6
- Cofactor and Prosthetic Group Biosynthesis: 53, 29
- Nucleotide Salvage Pathway: 53, 25
- Transport: 52, 21
- Transport, Inner Membrane: 37, 10
- Lipid & Cell Wall Metabolism: 28, 6
- Purine and Pyrimidine Biosynthesis: 24, 24
- Alternate Carbon Metabolism: 21, 8
- Transport, Outer Membrane Porin: 21, 0
- Methionine Metabolism: 20, 8
- Transport, Outer Membrane: 19, 0
- Oxidative Phosphorylation: 19, 15
- Membrane Lipid Metabolism: 18, 2
- Tyrosine, Tryptophan, and Phenylalanine Metabolism: 18, 14
- Nucleotide Metabolism: 17, 6
- Glycerophospholipid metabolism: 16, 1
- Transport, extracellular: 16, 8
- Transport, ABC system: 15, 1
- Arginine and proline metabolism: 14, 14
- Coenzyme B Biosynthesis: 14, 4
- Valine, leucine, and isoleucine metabolism: 13, 10
- Alternate Carbon and Nitrogen source, Dipeptide Metabolism: 13, 1
- Cysteine Metabolism: 12, 6
- Amino Acid Metabolism: 11, 5
- Cell Envelope Biosynthesis: 11, 2
- ATP-driven transport: 10, 6
- Histidine metabolism: 10, 8
- Citric Acid Cycle: 9, 10
- Glycolysis / Gluconeogenesis: 9, 8
- Exchange and demand reactions: 8, 0
- Nitrogen metabolism: 8, 4
- Cofactor and Prosthetic Group Metabolism: 7, 3
- Inorganic Ion Transport and Metabolism: 7, 6
- Pyruvate metabolism: 6, 8
- Butanoate metabolism: 5, 1
- Carbohydrate Metabolism: 5, 3
- Transport of unknown mechanism: 4, 0
- Alanine and Aspartate Metabolism: 4, 3
- Sterol Biosynthesis: 4, 2
- Vitamins and Cofactor Biosynthesis: 4, 2
- Amino acids and related molecules: 4, 4
- Pentose phosphate pathway: 4, 2
- Lysine biosynthesis: 3, 1
- Propanoate metabolism: 3, 1
- Energy Production and Conversion: 3, 2
- Sulfur metabolism: 3, 0
- Threonine and Lysine Metabolism: 3, 3
- Energy Metabolism: 3, 5
- Pyrimidine metabolism: 3, 2
- Vitamins & Cofactor Biosynthesis: 3, 1
- Fatty acid activation: 3, 1
- Fatty Acid Metabolism: 3, 0
- Central Metabolism: 3, 3
- Glutathione metabolism: 3, 3
- Ubiquinone and other terpenoid-quinone biosynthesis: 2, 0
- Thiamine metabolism: 2, 1
- Vitamin B12 and protoheme metabolism: 2, 1
- Phenylalanine, tyrosine and tryptophan biosynthesis: 2, 2
- Nicotinate and nicotinamide metabolism: 2, 2
- Oxidoreduction of electron transfer metabolites: 2, 0
- Riboflavin metabolism: 2, 0
- Lipids: 2, 1
- Fatty Acid Degradation: 2, 1
- Cholesterol metabolism: 2, 3
- Glyoxylate and dicarboxylate metabolism: 2, 1
- Lipid Metabolism: 2, 0
- Amino acid metabolism: Valine, Leucine and Isoleucine biosynthesis: 2, 1
- Folate Metabolism: 2, 1
- NAD Metabolism: 2, 1
- Biomass and maintenance functions: 2, 1
- Nucleotides and nucleic acids: 2, 3
- Alanine, aspartate and glutamate metabolism: 2, 1
- Alternate Carbon, Butanediol Metabolism: 1, 2
- Purine metabolism (De novo): 1, 0
- Glycerolipid metabolism: 1, 1
- Other Amino Acid Metabolism: 1, 1
- Cofactor and Prosthetic Group Biosynthesis, Pantothenate and CoA Biosynthesis: 1, 0
- Coenzymes and prosthetic groups: 1, 0
- Glycine, serine and threonine metabolism: 1, 1
- Fatty acid biosynthesis: 1, 0
- Beta oxidation of unsaturated fatty acids: 1, 0
- Formaldehyde Metabolism: 1, 0
- Iron uptake and metabolism: 1, 0
- Starch and sucrose metabolism: 1, 0
- Photosynthesis: 1, 0
- Galactose metabolism: 1, 0
- Glutamate metabolism: 1, 2
- Glyoxylate Metabolism: 1, 0
- Nitrite metabolism: 1, 1
- Citrate cycle (TCA cycle): 1, 1
- Fructose and mannose metabolism: 1, 0
- Murein Recycling: 1, 1
- Alternate Carbon: 1, 0
- Purine metabolism: 1, 1
- Other: 1, 0
- Valine, leucine and isoleucine degradation: 1, 0
- TCA cycle: 1, 1
- Porphyrin and chlorophyll metabolism: 1, 1
- Anaplerotic Reactions: 1, 1
- CoA Biosynthesis: 1, 1
- Translation: 1, 0
- Nucleotides: 1, 1
- Folate biosynthesis: 1, 0
- Tryptophan metabolism: 1, 1
- Cell Wall/Membrane/Envelope Metabolism: 1, 0
- Aminosugars metabolism: 1, 0
- Carbohydrates and related molecules: 1, 0
- Redox Metabolism: 1, 0

Biomass reaction Biomass reaction: 0.000223 10-Formyltetrahydrofolate + 0.025 2-O-(3'-hydroxy)phytanyl-3-O-phytanyl-sn-glycero-l-phosphoethanolamine + 0.025 2-O-(3'-hydroxy)phytanyl-3-O-phytanyl-sn-glycerol-1-phospho-3'-sn-glycerol + 0.025 2-O-(3'-hydroxyl)phytanyl-3-O-phytanyl-sn-glycero-1-phospho-myo-inositol + 0.025 2-O-(3'-hydroxy)phytanyl-3-O-phytanyl-sn-glycero-l-phosphoserine + 0.513689 L-Alanine + 0.000223 S-Adenosyl-L-methionine + 0.295792 L-Arginine + 0.241055 L-Asparagine + 0.241055 L-Aspartate + 54.1248 ATP + 0.005205 Calcium + 0.005205 Chloride + 0.000576 Coenzyme A + 0.0001 Co2+ + 0.133508 CTP + 0.000709 Copper + 0.09158 L-Cysteine + 0.026166 DATP + 0.027017 DCTP + 0.027017 DGTP + 0.025 2,3-O-phytanyl-sn-glycero-1-phosphoethanolamine + 0.025 2,3-di-O-phytanyl-sn-glycerol-1-phospho-3'-sn-glycerol + 0.025 2,3-O-phytanyl-sn-glycero-1-phospho-myo-inositol + 0.025 2,3-O-phytanyl-sn-glycero-1-phosphoserine + 0.026166 DTTP + 0.000223 Flavin adenine dinucleotide oxidized + 0.006715 Fe2+ + 0.007808 Iron (Fe3+) + 0.025 Glucosaminyl archaetidyl-myo-inositol + 0.26316 L-Glutamine + 0.26316 L-Glutamate + 0.612638 Glycine + 0.215096 GTP + 48.6015 H2O + 0.094738 L-Histidine + 0.290529 L-Isoleucine + 0.195193 Potassium + 0.450531 L-Leucine + 0.343161 L-Lysine + 0.153686 L-Methionine + 0.008675 Magnesium + 0.000223 5,10-Methylenetetrahydrofolate + 0.000691 Manganese + 0.0001 Menaquinol 8 + 0.001831 Nicotinamide adenine dinucleotide + 0.000447 Nicotinamide adenine dinucleotide phosphate + 0.185265 L-Phenylalanine + 0.221055 L-Proline + 0.000223 Pyridoxal 5'-phosphate + 0.000223 Riboflavin + 0.215792 L-Serine + 0.004338 Sulfate + 0.000223 5,6,7,8-Tetrahydrofolate + 0.000223 Thiamine diphosphate + 0.253687 L-Threonine + 0.056843 L-Tryptophan + 0.137896 L-Tyrosine + 0.144104 UTP + 0.423162 L-Valine + 0.000341 Zinc => 53.95 ADP + 53.95 H+ + 53.9457 Phosphate + 0.773903 Diphosphate